One subsystem of Hyphomicrobium-nitrativorans (paromita98/RECONSTRUCTION-OF-GENOME-SCALE-METABOLIC-MODEL), a genome-scale metabolic model of Hyphomicrobium nitrativorans: 3 reactions and 6 genes.

- H2O + ATP -> H+ + ADP + Phosphate in the cytosol. ATP phosphohydrolase (protein-secreting) (EC 7.1.2.2, 3.6.3.14), encoded by NC_022997_1_518634_520154 or NC_022997_1_2006866_2005238 or NC_022997_1_491681_490935 or NC_022997_1_75925_74909.
- H2O [cytosol] + ATP [cytosol] + Maltose [extracellular space] -> H+ [cytosol] + ADP [cytosol] + Phosphate [cytosol] + Maltose [cytosol]. Maltose-ABC transport (EC 3.6.3.18, 3.6.3.19, 3.A.1.1.-), encoded by NC_022997_1_2181535_2182620 or NC_022997_1_3434062_3432998.
- H2O [cytosol] + ATP [cytosol] + Amylotriose [extracellular space] -> H+ [cytosol] + ADP [cytosol] + Phosphate [cytosol] + Amylotriose [cytosol]. ATP phosphohydrolase (disaccharide-importing) (EC 3.6.3.18, 7.5.2.2), encoded by NC_022997_1_2181535_2182620.

Subsystem: EXC-STARCH-N27